2025-01-21-gap-filled-all-sequential (C-CoMP-STC/GEM-mit1002): Pentose and glucuronate interconversions
Organism: an organism or community that the file does not name
8 reactions and 6 genes.
The model file names no subsystems; reactions are grouped by the subsystem or pathway that their identifiers have in BiGG, VMH, KEGG or MetaCyc, so a group may be only a fragment of its pathway.

- 5-Dehydro-4-deoxy-D-glucuronate <-> 2,5-Diketo-3-deoxy-D-gluconate in the cytosol. 5-Dehydro-4-deoxy-D-glucuronate ketol-isomerase (EC 5.3.1.17), encoded by 2341_gene.
- NAD + 2-keto-3-deoxygluconate <-> NADH + H+ + 2,5-Diketo-3-deoxy-D-gluconate in the cytosol. 2-Dehydro-3-deoxy-D-gluconate:NAD+ 5-oxidoreductase (EC 1.1.1.125, 1.1.1.127), encoded by 2340_gene.
- UTP + Glucose-1-phosphate -> PPi + UDP-glucose in the cytosol. UTP:alpha-D-glucose-1-phosphate uridylyltransferase (EC 2.7.7.9), encoded by 956_gene.
- D-Galacturonate <-> D-Tagaturonate in the cytosol. D-Galacturonate aldose-ketose-isomerase (EC 5.3.1.12), encoded by 2347_gene.
- galacturonate <-> D-Tagaturonate in the cytosol. D-Galacturonate aldose-ketose-isomerase (EC 5.3.1.12), encoded by 2347_gene.
- D-Altronate -> H2O + 2-keto-3-deoxygluconate in the cytosol. D-altronate hydro-lyase (2-dehydro-3-deoxy-D-gluconate-forming) (EC 4.2.1.7), encoded by 2346_gene.
- NAD + D-Mannonate <-> NADH + H+ + D-Fructuronate in the cytosol. D-Mannonate:NAD+ 5-oxidoreductase (EC 1.1.1.57), encoded by 2348_gene.
- Glucuronate <-> D-Fructuronate in the cytosol. D-glucuronate aldose-ketose-isomerase (EC 5.3.1.12), encoded by 2347_gene.